One subsystem of BH (cumbof/muODE), a genome-scale metabolic model of an organism or community that the file does not name: 4 reactions and 1 gene.

reaction | equation | compartment | EC | gene rule | PMID
Isopentenyl-diphosphate delta3-delta2-isomerase | Isopentenyldiphosphate ⇌ DMAPP | cytosol | 5.3.3.2 | - | -
Dimethylallyl-diphosphate:isopentenyl-diphosphate | Isopentenyldiphosphate + DMAPP ⇌ PPi + H+ + Geranyldiphosphate | cytosol | 2.5.1.1 | CP136423_1_2030 | -
Geranyl-diphosphate:isopentenyl-diphosphate geranyltrans-transferase | Isopentenyldiphosphate + Geranyldiphosphate → PPi + H+ + Farnesyldiphosphate | cytosol | 2.5.1.10 | CP136423_1_2030 | -
Isopentenyl phosphate isomerase | Isopentenyl phosphate ⇌ DMAP | cytosol | 5.3.3.2 | - | -

Subsystem: bisabolene biosynthesis (engineered)